A KEGG organism pathway
Organism: Glutamicibacter sp. M10 (Prokaryotes > Bacteria > Actinomycetota > Glutamicibacter)
The steps and any description are KEGG's general ones. This genome's genes are matched to them by orthology.
Only part of this genome's gene assignments is listed here.

[Reactions]
  L-Glutamate => L-Glutamyl 5-phosphate. ATP + L-Glutamate <=> ADP + L-Glutamyl 5-phosphate (R00239, EC 2.7.2.11). Catalysed by glutamate 5-kinase: proB (N6V40_10670).

Name of this pathway: Carbapenem biosynthesis - Glutamicibacter sp. M10
KEGG pathway glm00332
Class: Metabolism > Biosynthesis of other secondary metabolites
